Chondroitin sulfate degradation in Homo sapiens
Subsystem of simpleRev_recon3 (sysbiolux/ISB705MetabolicNetworkModeling), a genome-scale metabolic model of Homo sapiens. It holds 44 reactions and 10 genes.

- H2O + Chondroitin Sulfate A (GalNac4S-Glca) Proteoglycan => Protein-Linked Serine Residue (Glycosaminoglycan Attachment Site) + Chondroitin Sulfate A (GalNac4S-Glca), Free Chain in the lysosome. Chondroitin Sulfate A Proteoglycan Protease, Lysosomal (Endosome), no gene assigned. PMID 8993162. Note that this reaction occurs in the endosome during endocytosis, but has been compartmentalized as lysosomal. NCD
- 2 H2O + Chondroitin Sulfate A (GalNac4S-Glca), Free Chain => H+ + N-Acetyl-D-Galactosamine + Sulfate + Chondroitin Sulfate A (GalNac4S-Glca), Degradation Product 2 in the lysosome. Beta-N-Acetylhexosaminidase A, Lysosomal (EC 3.2.1.52), encoded by HEXA or (HEXA and HEXB). PMID 10336991, 11707436, 12706724, 8993162. Note that this reaction is specific to beta-N-acetylhexosaminidase A and cannot be catalyzed by beta-N-acetylhexosaminidase B (or presumably beta-N-acetylhexosaminidase S). This is also a lumped reaction, representing the cleavage of GalNAc4S or GalNAc6S and N-acetylgalactosamine 4-sulfatase or 6-sulfatase. NCD
- H2O + Chondroitin Sulfate A (GalNac4S-Glca), Degradation Product 2 => D-Glucuronate + Chondroitin Sulfate A (GalNac4S-Glca), Degradation Product 3 in the lysosome. Beta-Glucuronidase, Lysosomal (EC 3.2.1.31), encoded by GUSB. PMID 3468507, 3924735, 3987656.
- H2O + Chondroitin Sulfate A (GalNac4S-Glca), Degradation Product 3 => H+ + Sulfate + Chondroitin Sulfate A (GalNac4S-Glca), Degradation Product 4 in the lysosome. N-Acetylgalactosamine-4-Sulfatase, Lysosomal (EC 3.1.6.12), encoded by ARSB or ARSB. PMID 1968043, 2303452.
- H2O + Chondroitin Sulfate A (GalNac4S-Glca), Degradation Product 4 => N-Acetyl-D-Galactosamine + Chondroitin Sulfate A (GalNac4S-Glca), Degradation Product 5 in the lysosome. Beta-N-Acetylhexosaminidase, Lysosomal (EC 3.2.1.52), encoded by (HEXA and HEXB) or HEXA or HEXB. PMID 10336991, 11707436, 12706724, 8993162.
- 4 H2O + Chondroitin Sulfate A (GalNac4S-Glca), Degradation Product 5 => H+ + Sulfate + 2 D-Galactose + D-Glucuronate + Aldehydo-D-Xylose in the lysosome. Degradation of Proteoglycan Linkage Region, Lysosomal, no gene assigned. PMID 8993162.
- H2O + Chondroitin Sulfate A (GalNac4S-Glca), Free Chain => H+ + Sulfate + Chondroitin Sulfate A (GalNac4S-Glca), Degradation Product 1 in the lysosome. N-Acetylgalactosamine-4-Sulfatase, Lysosomal (EC 3.1.6.12), encoded by ARSB or ARSB. PMID 1968043, 2303452.
- H2O + Chondroitin Sulfate A (GalNac4S-Glca), Degradation Product 1 => N-Acetyl-D-Galactosamine + Chondroitin Sulfate A (GalNac4S-Glca), Degradation Product 2 in the lysosome. Beta-N-Acetylhexosaminidase, Lysosomal (EC 3.2.1.52), encoded by (HEXA and HEXB) or HEXA or HEXB. PMID 10336991, 11707436, 12706724, 8993162.
- H2O + Chondroitin Sulfate B / Dermatan Sulfate (Idoa2S-GalNac4S) Proteoglycan => Protein-Linked Serine Residue (Glycosaminoglycan Attachment Site) + Chondroitin Sulfate B / Dermatan Sulfate (Idoa2S-GalNac4S), Free Chain in the lysosome. Chondroitin Sulfate B Proteoglycan Protease, Lysosomal (Endosome), no gene assigned. PMID 8993162. Note that this reaction occurs in the endosome during endocytosis, but has been compartmentalized as lysosomal. NCD
- 2 H2O + Chondroitin Sulfate B / Dermatan Sulfate (Idoa2S-GalNac4S), Free Chain => H+ + N-Acetyl-D-Galactosamine + Sulfate + Chondroitin Sulfate B / Dermatan Sulfate (Idoa2S-GalNac4S), Degradation Product 2 in the lysosome. Beta-N-Acetylhexosaminidase A, Lysosomal, encoded by HEXA or (HEXA and HEXB). PMID 10336991, 11707436, 12706724, 8993162. Note that this reaction is specific to beta-N-acetylhexosaminidase A and cannot be catalyzed by beta-N-acetylhexosaminidase B (or presumably beta-N-acetylhexosaminidase S). This is also a lumped reaction, representing the cleavage of GalNAc4S or GalNAc6S and N-acetylgalactosamine 4-sulfatase or 6-sulfatase. NCD
- H2O + Chondroitin Sulfate B / Dermatan Sulfate (Idoa2S-GalNac4S), Degradation Product 2 => H+ + Sulfate + Chondroitin Sulfate B / Dermatan Sulfate (Idoa2S-GalNac4S), Degradation Product 3 in the lysosome. Iduronate-2-Sulfatase, Lysosomal (EC 3.1.6.13), encoded by IDS or IDS. PMID 2122463, 8244397, 8530090, 8993162.
- H2O + Chondroitin Sulfate B / Dermatan Sulfate (Idoa2S-GalNac4S), Degradation Product 3 => Chondroitin Sulfate A (GalNac4S-Glca), Degradation Product 3 + L-Iduronate in the lysosome. Alpha-L-Iduronidase, Lysosomal (EC 3.2.1.76), encoded by IDUA. PMID 1946389, 2470345.
- H2O + Chondroitin Sulfate B / Dermatan Sulfate (Idoa2S-GalNac4S), Free Chain => H+ + Sulfate + Chondroitin Sulfate B / Dermatan Sulfate (Idoa2S-GalNac4S), Degradation Product 1 in the lysosome. N-Acetylgalactosamine-4-Sulfatase, Lysosomal (EC 3.1.6.12), encoded by ARSB or ARSB. PMID 1968043, 2303452.
- H2O + Chondroitin Sulfate B / Dermatan Sulfate (Idoa2S-GalNac4S), Degradation Product 1 => N-Acetyl-D-Galactosamine + Chondroitin Sulfate B / Dermatan Sulfate (Idoa2S-GalNac4S), Degradation Product 2 in the lysosome. Beta-N-Acetylhexosaminidase, Lysosomal (EC 3.2.1.52), encoded by HEXA or (HEXA and HEXB). PMID 10336991, 11707436, 12706724, 8993162.
- H2O + Chondroitin Sulfate C (GalNac6S-Glca) Proteoglycan => Protein-Linked Serine Residue (Glycosaminoglycan Attachment Site) + Chondroitin Sulfate C (GalNac6S-Glca), Free Chain in the lysosome. Chondroitin Sulfate C Proteoglycan Protease, Lysosomal (Endosome), no gene assigned. PMID 8993162. Note that this reaction occurs in the endosome during endocytosis, but has been compartmentalized as lysosomal. NCD
- 2 H2O + Chondroitin Sulfate C (GalNac6S-Glca), Free Chain => H+ + N-Acetyl-D-Galactosamine + Sulfate + Chondroitin Sulfate C (GalNac6S-Glca), Degradation Product 2 in the lysosome. Beta-N-Acetylhexosaminidase A, Lysosomal, encoded by HEXA or (HEXA and HEXB). PMID 10336991, 11707436, 12706724, 8993162. Note that this reaction is specific to beta-N-acetylhexosaminidase A and cannot be catalyzed by beta-N-acetylhexosaminidase B (or presumably beta-N-acetylhexosaminidase S). This is also a lumped reaction, representing the cleavage of GalNAc4S or GalNAc6S and N-acetylgalactosamine 4-sulfatase or 6-sulfatase. NCD
- H2O + Chondroitin Sulfate C (GalNac6S-Glca), Degradation Product 2 => D-Glucuronate + Chondroitin Sulfate C (GalNac6S-Glca), Degradation Product 3 in the lysosome. Beta-Glucuronidase, Lysosomal (EC 3.2.1.31), encoded by GUSB. PMID 3468507, 3924735, 3987656.
- 2 H2O + Chondroitin Sulfate C (GalNac6S-Glca), Degradation Product 3 => H+ + N-Acetyl-D-Galactosamine + Sulfate + Chondroitin Sulfate C (GalNac6S-Glca), Degradation Product 5 in the lysosome. Beta-N-Acetylhexosaminidase A, Lysosomal, encoded by HEXA or (HEXA and HEXB). PMID 10336991, 11707436, 12706724, 8993162. Note that this reaction is specific to beta-N-acetylhexosaminidase A and cannot be catalyzed by beta-N-acetylhexosaminidase B (or presumably beta-N-acetylhexosaminidase S). This is also a lumped reaction, representing the cleavage of GalNAc4S or GalNAc6S and N-acetylgalactosamine 4-sulfatase or 6-sulfatase. NCD
- 4 H2O + Chondroitin Sulfate C (GalNac6S-Glca), Degradation Product 5 => H+ + Sulfate + 2 D-Galactose + D-Glucuronate + Aldehydo-D-Xylose in the lysosome. Degradation of Proteoglycan Linkage Region, Lysosomal (EC 2.6.1.6), no gene assigned. PMID 8993162.
- H2O + Chondroitin Sulfate C (GalNac6S-Glca), Degradation Product 3 => H+ + Sulfate + Chondroitin Sulfate C (GalNac6S-Glca), Degradation Product 4 in the lysosome. N-Acetylgalactosamine-6-Sulfatase, Lysosomal (EC 3.1.6.4), encoded by CTSA and GLB1 and GALNS and NEU1. PMID 11550799, 1755850, 1794986, 1953646, 2111707, 3143362, 39554, 7213753, 7575473, 8985184, 9020182, 9054950.
- H2O + Chondroitin Sulfate C (GalNac6S-Glca), Degradation Product 4 => N-Acetyl-D-Galactosamine + Chondroitin Sulfate C (GalNac6S-Glca), Degradation Product 5 in the lysosome. Beta-N-Acetylhexosaminidase, Lysosomal (EC 3.2.1.52), encoded by HEXA or (HEXA and HEXB). PMID 10336991, 11707436, 12706724, 8993162.
- H2O + Chondroitin Sulfate C (GalNac6S-Glca), Free Chain => H+ + Sulfate + Chondroitin Sulfate C (GalNac6S-Glca), Degradation Product 1 in the lysosome. N-Acetylgalactosamine-6-Sulfatase, Lysosomal (EC 3.1.6.4), encoded by CTSA and GLB1 and GALNS and NEU1. PMID 11550799, 1755850, 1794986, 1953646, 2111707, 3143362, 39554, 7213753, 7575473, 8985184, 9020182, 9054950.
- H2O + Chondroitin Sulfate C (GalNac6S-Glca), Degradation Product 1 => N-Acetyl-D-Galactosamine + Chondroitin Sulfate C (GalNac6S-Glca), Degradation Product 2 in the lysosome. Beta-N-Acetylhexosaminidase, Lysosomal (EC 3.2.1.52), encoded by HEXA or (HEXA and HEXB). PMID 10336991, 11707436, 12706724, 8993162.
- H2O + Chondroitin Sulfate D (GlcNac6S-Glca2S) Proteoglycan => Protein-Linked Serine Residue (Glycosaminoglycan Attachment Site) + Chondroitin Sulfate D (GlcNac6S-Glca2S), Free Chain in the lysosome. Chondroitin Sulfate D Proteoglycan Protease, Lysosomal (Endosome), no gene assigned. PMID 8993162. Note that this reaction occurs in the endosome during endocytosis, but has been compartmentalized as lysosomal. NCD
- 2 H2O + Chondroitin Sulfate D (GlcNac6S-Glca2S), Free Chain => H+ + N-Acetyl-D-Galactosamine + Sulfate + Chondroitin Sulfate D (GlcNac6S-Glca2S), Degradation Product 2 in the lysosome. Beta-N-Acetylhexosaminidase A, Lysosomal, encoded by HEXA or (HEXA and HEXB). PMID 10336991, 11707436, 12706724, 8993162. Note that this reaction is specific to beta-N-acetylhexosaminidase A and cannot be catalyzed by beta-N-acetylhexosaminidase B (or presumably beta-N-acetylhexosaminidase S). This is also a lumped reaction, representing the cleavage of GalNAc4S or GalNAc6S and N-acetylgalactosamine 4-sulfatase or 6-sulfatase. NCD
- H2O + Chondroitin Sulfate D (GlcNac6S-Glca2S), Degradation Product 2 => H+ + Sulfate + Chondroitin Sulfate D (GlcNac6S-Glca2S), Degradation Product 3 in the lysosome. Glucuronate-2-Sulfatase, Lysosomal (EC 3.1.6.18), no gene assigned. PMID 2497731, 4019466, 8993162.
- H2O + Chondroitin Sulfate D (GlcNac6S-Glca2S), Degradation Product 3 => D-Glucuronate + Chondroitin Sulfate D (GlcNac6S-Glca2S), Degradation Product 4 in the lysosome. Beta-Glucuronidase, Lysosomal (EC 3.2.1.31), encoded by GUSB. PMID 3468507, 3924735, 3987656.
- 2 H2O + Chondroitin Sulfate D (GlcNac6S-Glca2S), Degradation Product 4 => H+ + N-Acetyl-D-Galactosamine + Sulfate + Chondroitin Sulfate D (GlcNac6S-Glca2S), Degradation Product 6 in the lysosome. Beta-N-Acetylhexosaminidase A, Lysosomal, encoded by HEXA or (HEXA and HEXB). PMID 10336991, 11707436, 12706724, 8993162. Note that this reaction is specific to beta-N-acetylhexosaminidase A and cannot be catalyzed by beta-N-acetylhexosaminidase B (or presumably beta-N-acetylhexosaminidase S). This is also a lumped reaction, representing the cleavage of GalNAc4S or GalNAc6S and N-acetylgalactosamine 4-sulfatase or 6-sulfatase. NCD
- H2O + Chondroitin Sulfate D (GlcNac6S-Glca2S), Degradation Product 6 => H+ + Sulfate + Chondroitin Sulfate C (GalNac6S-Glca), Degradation Product 5 in the lysosome. Glucuronate-2-Sulfatase, Lysosomal (EC 3.1.6.18), no gene assigned. PMID 2497731, 4019466, 8993162.
- H2O + Chondroitin Sulfate D (GlcNac6S-Glca2S), Degradation Product 4 => H+ + Sulfate + Chondroitin Sulfate D (GlcNac6S-Glca2S), Degradation Product 5 in the lysosome. N-Acetylgalactosamine-6-Sulfatase, Lysosomal (EC 3.1.6.4), encoded by CTSA and GLB1 and GALNS and NEU1. PMID 11550799, 1755850, 1794986, 1953646, 2111707, 3143362, 39554, 7213753, 7575473, 8985184, 9020182, 9054950.
- H2O + Chondroitin Sulfate D (GlcNac6S-Glca2S), Degradation Product 5 => N-Acetyl-D-Galactosamine + Chondroitin Sulfate D (GlcNac6S-Glca2S), Degradation Product 6 in the lysosome. Beta-N-Acetylhexosaminidase, Lysosomal (EC 3.2.1.52), encoded by (HEXA and HEXB) or HEXA or HEXB. PMID 10336991, 11707436, 12706724, 8993162.
- H2O + Chondroitin Sulfate D (GlcNac6S-Glca2S), Free Chain => H+ + Sulfate + Chondroitin Sulfate D (GlcNac6S-Glca2S), Degradation Product 1 in the lysosome. N-Acetylgalactosamine-6-Sulfatase, Lysosomal (EC 3.1.6.4), encoded by CTSA and GLB1 and GALNS and NEU1. PMID 11550799, 1755850, 1794986, 1953646, 2111707, 3143362, 39554, 7213753, 7575473, 8985184, 9020182, 9054950.
- H2O + Chondroitin Sulfate D (GlcNac6S-Glca2S), Degradation Product 1 => N-Acetyl-D-Galactosamine + Chondroitin Sulfate D (GlcNac6S-Glca2S), Degradation Product 2 in the lysosome. Beta-N-Acetylhexosaminidase, Lysosomal (EC 3.2.1.52), encoded by (HEXA and HEXB) or HEXA or HEXB. PMID 10336991, 11707436, 12706724, 8993162.
- H2O + Chondroitin Sulfate E (GalNac4,6Dis-Glca) Proteoglycan => Protein-Linked Serine Residue (Glycosaminoglycan Attachment Site) + Chondroitin Sulfate E (GalNac4,6Dis-Glca), Free Chain in the lysosome. Chondroitin Sulfate E Proteoglycan Protease, Lysosomal (Endosome), no gene assigned. PMID 8993162. Note that this reaction occurs in the endosome during endocytosis, but has been compartmentalized as lysosomal. NCD
- 3 H2O + Chondroitin Sulfate E (GalNac4,6Dis-Glca), Free Chain => 2 H+ + N-Acetyl-D-Galactosamine + 2 Sulfate + Chondroitin Sulfate E (GalNac4,6Dis-Glca), Degradation Product 3 in the lysosome. Beta-N-Acetylhexosaminidase A, Lysosomal, encoded by HEXA or (HEXA and HEXB). PMID 10336991, 11707436, 12706724, 8993162. Note that this reaction is specific to beta-N-acetylhexosaminidase A and cannot be catalyzed by beta-N-acetylhexosaminidase B (or presumably beta-N-acetylhexosaminidase S). This is also a lumped reaction, representing the cleavage of GalNAc4S or GalNAc6S and N-acetylgalactosamine 4-sulfatase or 6-sulfatase. NCD
- H2O + Chondroitin Sulfate E (GalNac4,6Dis-Glca), Degradation Product 3 => D-Glucuronate + Chondroitin Sulfate E (GalNac4,6Dis-Glca), Degradation Product 4 in the lysosome. Beta-Glucuronidase, Lysosomal (EC 3.2.1.31), encoded by GUSB. PMID 3468507, 3924735, 3987656.
- 3 H2O + Chondroitin Sulfate E (GalNac4,6Dis-Glca), Degradation Product 4 => 2 H+ + N-Acetyl-D-Galactosamine + 2 Sulfate + Chondroitin Sulfate E (GalNac4,6Dis-Glca), Degradation Product 7 in the lysosome. Beta-N-Acetylhexosaminidase A, Lysosomal, encoded by HEXA or (HEXA and HEXB). PMID 10336991, 11707436, 12706724, 8993162. Note that this reaction is specific to beta-N-acetylhexosaminidase A and cannot be catalyzed by beta-N-acetylhexosaminidase B (or presumably beta-N-acetylhexosaminidase S). This is also a lumped reaction, representing the cleavage of GalNAc4S or GalNAc6S and N-acetylgalactosamine 4-sulfatase or 6-sulfatase. NCD
- 5 H2O + Chondroitin Sulfate E (GalNac4,6Dis-Glca), Degradation Product 7 => 2 H+ + 2 Sulfate + 2 D-Galactose + D-Glucuronate + Aldehydo-D-Xylose in the lysosome. Degradation of Proteoglycan Linkage Region, Lysosomal (EC 2.6.1.6), no gene assigned. PMID 8993162.
- H2O + Chondroitin Sulfate E (GalNac4,6Dis-Glca), Degradation Product 4 => H+ + Sulfate + Chondroitin Sulfate E (GalNac4,6Dis-Glca), Degradation Product 5 in the lysosome. N-Acetylgalactosamine-4-Sulfatase, Lysosomal (EC 3.1.6.12), encoded by ARSB or ARSB. PMID 1968043, 2303452.
- H2O + Chondroitin Sulfate E (GalNac4,6Dis-Glca), Degradation Product 5 => H+ + Sulfate + Chondroitin Sulfate E (GalNac4,6Dis-Glca), Degradation Product 6 in the lysosome. N-Acetylgalactosamine-6-Sulfatase, Lysosomal (EC 3.1.6.4), encoded by CTSA and GLB1 and GALNS and NEU1. PMID 11550799, 1755850, 1794986, 1953646, 2111707, 3143362, 39554, 7213753, 7575473, 8985184, 9020182, 9054950.
- H2O + Chondroitin Sulfate E (GalNac4,6Dis-Glca), Degradation Product 6 => N-Acetyl-D-Galactosamine + Chondroitin Sulfate E (GalNac4,6Dis-Glca), Degradation Product 7 in the lysosome. Beta-N-Acetylhexosaminidase, Lysosomal (EC 3.2.1.52), encoded by (HEXA and HEXB) or HEXA or HEXB. PMID 10336991, 11707436, 12706724, 8993162.
- H2O + Chondroitin Sulfate E (GalNac4,6Dis-Glca), Free Chain => H+ + Sulfate + Chondroitin Sulfate E (GalNac4,6Dis-Glca), Degradation Product 1 in the lysosome. N-Acetylgalactosamine-4-Sulfatase, Lysosomal (EC 3.1.6.12), encoded by ARSB or ARSB. PMID 1968043, 2303452.
- H2O + Chondroitin Sulfate E (GalNac4,6Dis-Glca), Degradation Product 1 => H+ + Sulfate + Chondroitin Sulfate E (GalNac4,6Dis-Glca), Degradation Product 2 in the lysosome. N-Acetylgalactosamine-6-Sulfatase, Lysosomal (EC 3.1.6.4), encoded by CTSA and GLB1 and GALNS and NEU1. PMID 11550799, 1755850, 1794986, 1953646, 2111707, 3143362, 39554, 7213753, 7575473, 8985184, 9020182, 9054950.
- H2O + Chondroitin Sulfate E (GalNac4,6Dis-Glca), Degradation Product 2 => N-Acetyl-D-Galactosamine + Chondroitin Sulfate E (GalNac4,6Dis-Glca), Degradation Product 3 in the lysosome. Beta-N-Acetylhexosaminidase, Lysosomal (EC 3.2.1.52), encoded by (HEXA and HEXB) or HEXA or HEXB. PMID 10336991, 11707436, 12706724, 8993162.

Genes: GUSB, IDUA, HEXA, HEXB, IDS, ARSB, CTSA, GLB1, GALNS, NEU1